AGORA2 Pseudomonas mendocina DLHK: Phenylalanine metabolism
Organism: Pseudomonas mendocina DLHK
13 reactions and 15 genes.
Reactions are grouped by the subsystem they have in other AGORA2 strains.

- D-Erythrose 4-phosphate + H2O + Phosphoenolpyruvate => 2-Dehydro-3-deoxy-D-arabino-heptonate 7-phosphate + phosphate in the cytoplasm. 3-deoxy-D-arabino-heptulosonate 7-phosphate synthetase (EC 4.1.2.15), encoded by (A471_RS12095 or A471_RS00470) and A471_RS01190 and unknown gene.
- 2-Dehydro-3-deoxy-D-arabino-heptonate 7-phosphate => 3-Dehydroquinate + phosphate in the cytoplasm. 3-dehydroquinate synthase (EC 4.2.3.4), encoded by A471_RS18580.
- 3-Dehydroquinate => 3-Dehydroshikimate + H2O in the cytoplasm. 3-dehydroquinate dehydratase, irreversible (EC 4.2.1.10), encoded by A471_RS07610.
- 3-Dehydroshikimate + H+ + NADPH <=> NADP+ + Shikimate in the cytoplasm. shikimate dehydrogenase (EC 1.1.1.25), encoded by A471_RS06765.
- ATP + Shikimate => ADP + H+ + Shikimate 5-phosphate in the cytoplasm. shikimate kinase (EC 2.7.1.71), encoded by A471_RS18585.
- Phosphoenolpyruvate + Shikimate 5-phosphate <=> 5-O-(1-Carboxyvinyl)-3-phosphoshikimate + phosphate in the cytoplasm. 3-phosphoshikimate 1-carboxyvinyltransferase (EC 2.5.1.19), encoded by A471_RS10080.
- 5-O-(1-Carboxyvinyl)-3-phosphoshikimate => chorismate + phosphate in the cytoplasm. chorismate synthase (EC 4.2.3.5), encoded by A471_RS10775.
- L-Arogenate + Oxaloacetate <=> L-aspartate + Prephenate in the cytoplasm. L-arogenate:2-oxoglutarate aminotransferase (EC 2.6.1.57), encoded by A471_RS10180 or A471_RS10075.
- H+ + Prephenate => CO2 + H2O + keto-phenylpyruvate in the cytoplasm. prephenate dehydratase (EC 4.2.1.51), encoded by A471_RS10070.
- 2-Oxoglutarate + L-phenylalanine <=> L-glutamate + keto-phenylpyruvate in the cytoplasm. Phenylalanine Transaminase (EC 2.6.1.1, 2.6.1.42, 2.6.1.5, 2.6.1.57, 2.6.1.58, 2.6.1.9), encoded by A471_RS10180 or (A471_RS10075 and A471_RS08475) or A471_RS10180.
- O2 + keto-phenylpyruvate => 2-Hydroxyphenylacetate + CO2 in the cytoplasm. Phenylpyruvate:Oxygen Oxidoreductase (Hydroxylating, Decarboxylating) (EC 1.13.11.27), encoded by A471_RS14105.
- O2 + L-phenylalanine + 5,6,7,8-tetrahydrobiopterin => 6,7-dihydrobiopterin + H2O + L-tyrosine in the cytoplasm. L-Phenylalanine,tetrahydrobiopterin:oxygen oxidoreductase (EC 1.14.16.1), encoded by A471_RS05580.
- O2 + L-phenylalanine + 5,6,7,8-tetrahydrobiopterin => 4a-hydroxytetrahydrobiopterin + L-tyrosine in the cytoplasm. L-Phenylalanine, Tetrahydrobiopterin:Oxygen Oxidoreductase (4-Hydroxylating), encoded by A471_RS05580.

Genes: A471_RS10775, A471_RS12095, A471_RS00470, A471_RS01190, A471_RS18580, A471_RS07610, A471_RS10180, A471_RS10075, A471_RS05580, A471_RS08475, A471_RS10070, A471_RS14105, A471_RS10080, A471_RS06765, A471_RS18585